AGORA 1.03 Clostridium viride DSM 6836: Purine synthesis
Organism: Clostridium viride DSM 6836
11 reactions and 11 genes.

- N6-(1,2-Dicarboxyethyl)-AMP ⇌ AMP + Fumarate in the cytosol. adenylsuccinate lyase (EC 4.3.2.2), encoded by g.240353.CDS.1985 or g.240353.CDS.1985.
- (S)-2-[5-Amino-1-(5-phospho-D-ribosyl)imidazole-4-carboxamido]succinate ⇌ 5-Amino-1-(5-Phospho-D-ribosyl)imidazole-4-carboxamide + Fumarate in the cytosol. adenylosuccinate lyase (EC 4.3.2.2), encoded by g.240353.CDS.1985 or g.240353.CDS.1985.
- 10-Formyltetrahydrofolate + 5-Amino-1-(5-Phospho-D-ribosyl)imidazole-4-carboxamide ⇌ 5-Formamido-1-(5-phospho-D-ribosyl)imidazole-4-carboxamide + 5,6,7,8-Tetrahydrofolate in the cytosol. Phosphoribosylaminoimidazolecarboxamide Formyltransferase (EC 2.1.2.3), encoded by g.240353.CDS.1495 and g.240353.CDS.1495.
- Water + IMP ⇌ 5-Formamido-1-(5-phospho-D-ribosyl)imidazole-4-carboxamide in the cytosol. IMP Cyclohydrolase (EC 2.1.2.3, 3.5.4.10), encoded by g.240353.CDS.1495 and g.240353.CDS.1495.
- L-glutamine + Water + 5-Phospho-alpha-D-ribose 1-diphosphate → L-glutamate(1-) + Diphosphate + 5-Phospho-beta-D-ribosylamine in the cytosol. Glutamine Phosphoribosyldiphosphate Amidotransferase (EC 2.4.2.14), encoded by g.240353.CDS.1122 or g.240353.CDS.1492.
- ATP + Glycine + 5-Phospho-beta-D-ribosylamine → ADP + N1-(5-Phospho-D-ribosyl)glycinamide + proton + hydrogenphosphate in the cytosol. phosphoribosylglycinamide synthetase, encoded by g.240353.CDS.1341.
- 10-Formyltetrahydrofolate + N1-(5-Phospho-D-ribosyl)glycinamide → N2-Formyl-N1-(5-phospho-D-ribosyl)glycinamide + proton + 5,6,7,8-Tetrahydrofolate in the cytosol. phosphoribosylglycinamide formyltransferase, irreversible, encoded by g.240353.CDS.1707 or g.240353.CDS.1707.
- ATP + N2-Formyl-N1-(5-phospho-D-ribosyl)glycinamide + L-glutamine + Water → ADP + 2-(Formamido)-N1-(5-phospho-D-ribosyl)acetamidine + L-glutamate(1-) + proton + hydrogenphosphate in the cytosol. Phosphoribosylformylglycinamidine Synthase (EC 6.3.5.3), encoded by g.240353.CDS.1487 and unknown gene and g.240353.CDS.1487.
- ATP + 2-(Formamido)-N1-(5-phospho-D-ribosyl)acetamidine → ADP + 5-amino-1-(5-phospho-D-ribosyl)imidazole + 2 proton + hydrogenphosphate in the cytosol. phosphoribosylaminoimidazole synthase (EC 6.3.3.1), encoded by g.240353.CDS.1019 or g.240353.CDS.1019.
- 5-amino-1-(5-phospho-D-ribosyl)imidazole + ATP + Bicarbonate → 5-amino-1-(5-phospho-D-ribosyl)imidazole-4-carboxylate + ADP + proton + hydrogenphosphate in the cytosol. Phosphoribosylaminoimidazole carboxylase, encoded by unknown gene and g.240353.CDS.1549.
- 5-amino-1-(5-phospho-D-ribosyl)imidazole-4-carboxylate + L-aspartate(1-) + ATP → (S)-2-[5-Amino-1-(5-phospho-D-ribosyl)imidazole-4-carboxamido]succinate + ADP + proton + hydrogenphosphate in the cytosol. phosphoribosylaminoimidazolesuccinocarboxamide synthase (EC 6.3.2.6), encoded by (g.240353.CDS.568 or g.240353.CDS.1425) or g.240353.CDS.1019.